One subsystem of EMBL GEMs Rodentibacter pneumotropicus DSM 21403, a genome-scale metabolic model of Rodentibacter pneumotropicus DSM 21403: 28 reactions and 26 genes.
The model file names no subsystems; reactions are grouped by the subsystem or pathway that their identifiers have in BiGG, VMH, KEGG or MetaCyc, so a group may be only a fragment of its pathway.

1. L-alanyl-gamma-L-glutamate peptidase, EC 3.4.13.18
   L-alanine-L-glutamate + H2O -> L-Alanine + L-Glutamate  (cytosol)
   Genes: pepD

2. Murein D,D-endopeptidase (murein3px4p) (periplasm)
   H2O + Two disacharide linked murein units, tripeptide crosslinked tetrapeptide (A2pm->D-ala) (middle of chain) -> Two linked disacharide tetrapeptide and tripeptide murein units (uncrosslinked, middle of chain)  (periplasm)
   Genes: TR34_RS09820 or dacB or mepA

3. Murein lytic transglycosylase (murein4p3p) (periplasm)
   Two linked disacharide tetrapeptide and tripeptide murein units (uncrosslinked, middle of chain) -> N-Acetyl-D-glucosamine(anhydrous)N-Acetylmuramyl-tripeptide + N-Acetyl-D-glucosamine(anhydrous)N-Acetylmuramyl-tetrapeptide  (periplasm)
   Genes: TR34_RS10215 or mltC or mltF or mltA or TR34_RS05615

4. N-Acetyl-D-glucosamine(anhydrous)N-Acetylmuramyl-tripeptide amidase (periplasm)
   N-Acetyl-D-glucosamine(anhydrous)N-Acetylmuramyl-tripeptide + H2O -> L-alanine-D-glutamate-meso-2,6-diaminoheptanedioate + N-Acetyl-D-glucosamine(anhydrous)N-Acetylmuramic acid  (periplasm)
   Genes: TR34_RS09385

5. GlcNAc-anhMurNAc transport in via proton symport (periplasm)
   N-Acetyl-D-glucosamine(anhydrous)N-Acetylmuramic acid [periplasm] + H+ [periplasm] -> N-Acetyl-D-glucosamine(anhydrous)N-Acetylmuramic acid [cytosol] + H+ [cytosol]
   Genes: TR34_RS10590

6. N-Acetyl-D-glucosamine(anhydrous)N-Acetylmuramyl beta -1,4-N-acetylglucosaminidase
   N-Acetyl-D-glucosamine(anhydrous)N-Acetylmuramic acid + H2O -> N-Acetyl-D-glucosamine + 1,6-anhydrous-N-Acetylmuramate  (cytosol)
   Genes: nagZ

7. N-acetylglucosamine kinase, EC 2.7.1.59
   N-Acetyl-D-glucosamine + ATP -> N-Acetyl-D-glucosamine 6-phosphate + ADP + H+  (cytosol)
   Genes: nagK

8. 1,6-anhydrous-N-Acetylmuramate kinase
   1,6-anhydrous-N-Acetylmuramate + ATP + H2O -> N-acetylmuramate 6-phosphate + ADP + H+  (cytosol)
   Genes: TR34_RS03355

9. GlcNAc-anhMurNAc tripeptide transport in via proton symport (periplasm)
   N-Acetyl-D-glucosamine(anhydrous)N-Acetylmuramyl-tripeptide [periplasm] + H+ [periplasm] -> N-Acetyl-D-glucosamine(anhydrous)N-Acetylmuramyl-tripeptide [cytosol] + H+ [cytosol]
   Genes: TR34_RS10590

10. N-Acetyl-D-glucosamine(anhydrous)N-Acetylmuramyl-tripeptide amidase
   N-Acetyl-D-glucosamine(anhydrous)N-Acetylmuramyl-tripeptide + H2O -> L-alanine-D-glutamate-meso-2,6-diaminoheptanedioate + N-Acetyl-D-glucosamine(anhydrous)N-Acetylmuramic acid  (cytosol)
   Genes: ampD

11. UDP-N-acetylmuramate:L-alanyl-gamma-D-glutamyl-meso-diaminopimelate ligase
   L-alanine-D-glutamate-meso-2,6-diaminoheptanedioate + ATP + UDP-N-acetylmuramate -> ADP + H+ + Phosphate + UDP-N-acetylmuramoyl-L-alanyl-D-gamma-glutamyl-meso-2,6-diaminopimelate  (cytosol)
   Genes: mpl

12. N-Acetyl-D-glucosamine(anhydrous)N-Acetylmuramyl-tripeptide beta -1,4-N-acetylglucosaminidase
   N-Acetyl-D-glucosamine(anhydrous)N-Acetylmuramyl-tripeptide + H2O -> N-Acetyl-D-glucosamine + 1,6-anhydrous-N-Acetylmuramyl-tripeptide  (cytosol)
   Genes: nagZ

13. Anhydrous-N-Acetylmuramyl-tripeptide amidase
   1,6-anhydrous-N-Acetylmuramyl-tripeptide + H2O -> L-alanine-D-glutamate-meso-2,6-diaminoheptanedioate + 1,6-anhydrous-N-Acetylmuramate  (cytosol)
   Genes: ampD

14. N-Acetyl-D-glucosamine(anhydrous)N-Acetylmuramyl-tetrapeptide amidase (periplasm)
   N-Acetyl-D-glucosamine(anhydrous)N-Acetylmuramyl-tetrapeptide + H2O -> L-alanine-D-glutamate-meso-2,6-diaminoheptanedioate-D-alanine + N-Acetyl-D-glucosamine(anhydrous)N-Acetylmuramic acid  (periplasm)
   Genes: TR34_RS09385

15. Tetrapeptide (LalaDgluMdapDala) transport via ABC system (periplasm)
   ATP [cytosol] + H2O [cytosol] + L-alanine-D-glutamate-meso-2,6-diaminoheptanedioate-D-alanine [periplasm] -> L-alanine-D-glutamate-meso-2,6-diaminoheptanedioate-D-alanine [cytosol] + ADP [cytosol] + H+ [cytosol] + Phosphate [cytosol]
   Genes: TR34_RS02825 and oppB and oppC and TR34_RS02810 and oppF

16. UDP-N-acetylmuramate:L-alanyl-gamma-D-glutamyl-meso-diaminopimelate-D-alanine ligase
   L-alanine-D-glutamate-meso-2,6-diaminoheptanedioate-D-alanine + ATP + UDP-N-acetylmuramate -> ADP + H+ + Phosphate + UDP-N-acetylmuramoyl-L-alanyl-D-gamma-glutamyl-meso-2,6-diaminopimelate-D-alanine  (cytosol)
   Genes: mpl

17. UDP-N-acetylmuramoyl-L-alanyl-D-gamma-glutamyl-meso-2,6-diaminopimelate-D-alanine L,D-carboxypeptidase
   H2O + UDP-N-acetylmuramoyl-L-alanyl-D-gamma-glutamyl-meso-2,6-diaminopimelate-D-alanine -> D-Alanine + UDP-N-acetylmuramoyl-L-alanyl-D-gamma-glutamyl-meso-2,6-diaminopimelate  (cytosol)

18. GlcNAc-anhMurNAc tetrapeptide transport in via proton symport (periplasm)
   N-Acetyl-D-glucosamine(anhydrous)N-Acetylmuramyl-tetrapeptide [periplasm] + H+ [periplasm] -> N-Acetyl-D-glucosamine(anhydrous)N-Acetylmuramyl-tetrapeptide [cytosol] + H+ [cytosol]
   Genes: TR34_RS10590

19. N-Acetyl-D-glucosamine(anhydrous)N-Acetylmuramyl-tetrapeptide amidase
   N-Acetyl-D-glucosamine(anhydrous)N-Acetylmuramyl-tetrapeptide + H2O -> L-alanine-D-glutamate-meso-2,6-diaminoheptanedioate-D-alanine + N-Acetyl-D-glucosamine(anhydrous)N-Acetylmuramic acid  (cytosol)
   Genes: ampD

20. N-Acetyl-D-glucosamine(anhydrous)N-Acetylmuramyl-tetrapeptide beta -1,4-N-acetylglucosaminidase
   N-Acetyl-D-glucosamine(anhydrous)N-Acetylmuramyl-tetrapeptide + H2O -> N-Acetyl-D-glucosamine + 1,6-anhydrous-N-Acetylmuramyl-tetrapeptide  (cytosol)
   Genes: nagZ

21. Anhydrous-N-Acetylmuramyl-tetrapeptide amidase
   1,6-anhydrous-N-Acetylmuramyl-tetrapeptide + H2O -> L-alanine-D-glutamate-meso-2,6-diaminoheptanedioate-D-alanine + 1,6-anhydrous-N-Acetylmuramate  (cytosol)
   Genes: ampD

22. Murein D,D-endopeptidase (murein5px4p) (periplasm)
   H2O + Two disacharide linked murein units, pentapeptide crosslinked tetrapeptide (A2pm->D-ala) (middle of chain) -> Two linked disacharide pentapeptide and tetrapeptide murein units (uncrosslinked, middle of chain)  (periplasm)
   Genes: TR34_RS09820 or dacB or mepA

23. Murein D,D-endopeptidase (murein4px4px4p) (periplasm)
   H2O + Three disacharide linked murein units (tetrapeptide crosslinked tetrapeptide (A2pm->D-ala) & tetrapeptide corsslinked tetrapeptide (A2pm->D-ala)) (middle of chain) -> Three disacharide linked murein units (tetrapeptide crosslinked tetrapeptide (A2pm->D-ala), one uncrosslinked tetrapaptide) (middle of chain)  (periplasm)
   Genes: TR34_RS09820 or dacB or mepA

24. Murein lytic transglycosylase (murein4px4p4p) (periplasm)
   Three disacharide linked murein units (tetrapeptide crosslinked tetrapeptide (A2pm->D-ala), one uncrosslinked tetrapaptide) (middle of chain) -> N-Acetyl-D-glucosamine(anhydrous)N-Acetylmuramyl-tetrapeptide + Two disacharide linked murein units, tetrapeptide corsslinked tetrapeptide (A2pm->D-ala) (middle of chain)  (periplasm)
   Genes: TR34_RS10215 or mltC or mltF or mltA or TR34_RS05615

25. Murein D,D-endopeptidase (murein4px4p) (periplasm)
   H2O + Two disacharide linked murein units, tetrapeptide corsslinked tetrapeptide (A2pm->D-ala) (middle of chain) -> Two linked disacharide tetrapeptide murein units (uncrosslinked, middle of chain)  (periplasm)
   Genes: TR34_RS09820 or dacB or mepA

26. Murein lytic transglycosylase (murein4p4p) (periplasm)
   Two linked disacharide tetrapeptide murein units (uncrosslinked, middle of chain) -> 2 N-Acetyl-D-glucosamine(anhydrous)N-Acetylmuramyl-tetrapeptide  (periplasm)
   Genes: TR34_RS10215 or mltC or mltF or mltA or TR34_RS05615

27. Murein L,D-endopeptidase (murein5px3p) (periplasm)
   H2O + Two disacharide linked murein units, pentapeptide corsslinked tripeptide (A2pm->A2pm) (middle of chain) -> Two linked disacharide pentapeptide and tripeptide murein units (uncrosslinked, middle of chain)  (periplasm)
   Genes: mepM or TR34_RS00480 or envC or TR34_RS01665 or sppA

28. Murein lytic transglycosylase (murein3p3p) (periplasm)
   Two linked disacharide tripeptide murein units (uncrosslinked, middle of chain) -> 2 N-Acetyl-D-glucosamine(anhydrous)N-Acetylmuramyl-tripeptide  (periplasm)
   Genes: TR34_RS10215 or mltC or mltF or mltA or TR34_RS05615

Subsystem: Murein Recycling